AGORA2 Enterococcus faecium E1552: Vitamin B12 metabolism
Organism: Enterococcus faecium E1552
6 reactions.

1. Cobinamide adenyltransferase (CBIAT), EC 2.5.1.17
   ATP + Cobinamide + H+ <-> Adenosyl cobinamide + triphosphate(5-)  (cytosol)

2. Adenosyl cobinamide kinase (ADOCBIK), EC 2.7.1.156
   Adenosyl cobinamide + ATP -> Adenosyl cobinamide phosphate + ADP + H+  (cytosol)

3. Adenosyl cobinamide phosphate guanyltransferase (ACBIPGT), EC 2.7.1.156
   Adenosyl cobinamide phosphate + GTP + H+ -> Adenosine-GDP-cobinamide + Diphosphate  (cytosol)

4. Adenosylcobalamin 5-phosphate synthase (ADOCBLS), EC 3.1.3.73
   Adenosine-GDP-cobinamide + N1-(alpha-D-ribosyl)-5,6-dimethylbenzimidazole -> Adenosylcobalamin + GMP + H+  (cytosol)

5. Oxygen Independent coproporphyrinogen-III oxidase (CPPPGO2), EC 1.3.99.22
   2 S-Adenosyl-L-methionine + Coproporphyrinogen III -> 2 CO2 + 2 5-Deoxyadenosine + 2 L-methionine + Protoporphyrinogen IX  (cytosol)

6. alpha-ribazole 5-phosphate phosphatase (RZ5PP), EC 3.1.3.-
   N1-(5-Phospho-alpha-D-ribosyl)-5,6-dimethylbenzimidazole + H2O -> phosphate + N1-(alpha-D-ribosyl)-5,6-dimethylbenzimidazole  (cytosol)